# Biosynthesis of secondary metabolites - Zootoca vivipara (common lizard) (part 2 of 3)
KEGG pathway zvi01110
Organism: Zootoca vivipara (common lizard) (Eukaryotes > Animals > Reptiles > Squamata)
The steps and any description are KEGG's general ones. This genome's genes are matched to them by orthology.

[Further reactions]
Pyruvate <=> Acetyl-CoA. Pyruvate + CoA + NAD+ <=> Acetyl-CoA + CO2 + NADH + H+ (R00209, EC 1.2.1.104). Catalysed by pyruvate dehydrogenase E1 component subunit alpha: PDHA1 (118085641); pyruvate dehydrogenase E1 component subunit beta: PDHB (118080064); dihydrolipoyl dehydrogenase: DLD; pyruvate dehydrogenase E2 component (dihydrolipoyllysine-residue acetyltransferase): DLAT (118097072).
Oxaloacetate <=> Phosphoenolpyruvate. GTP + Oxaloacetate <=> GDP + Phosphoenolpyruvate + CO2 (R00431, EC 4.1.1.32). Catalysed by phosphoenolpyruvate carboxykinase (GTP): PCK1 (118089287), PCK2 (118094935).
Oxaloacetate <=> Phosphoenolpyruvate. ITP + Oxaloacetate <=> IDP + Phosphoenolpyruvate + CO2 (R00726, EC 4.1.1.32). Catalysed by phosphoenolpyruvate carboxykinase (GTP): PCK1, PCK2.
Sinapyl alcohol <=> Syringyl lignin (R03919, EC 1.11.1.7). Catalysed by peroxiredoxin 6: PRDX6 (118088417).
3,4-Dihydroxy-L-phenylalanine <=> Dopamine. 3,4-Dihydroxy-L-phenylalanine <=> Dopamine + CO2 (R02080, EC 4.1.1.28). Catalysed by aromatic-L-amino-acid/L-tryptophan decarboxylase: DDC.
Dopamine <=> 3,4-Dihydroxyphenylacetaldehyde. Dopamine + H2O + Oxygen <=> 3,4-Dihydroxyphenylacetaldehyde + Ammonia + Hydrogen peroxide (R04300, EC 1.4.3.21, 1.4.3.4). Catalysed by monoamine oxidase: 118084785, 118084786; primary-amine oxidase: 118078384, 118078385, 118078386, 118078387, 118093547, LOC118093929 (118093929), LOC118094056 (118094056), 118094940, LOC118095239 (118095239), LOC118095304 (118095304).
L-Tyrosine <=> 3-(4-Hydroxyphenyl)pyruvate. L-Tyrosine + H2O + Oxygen <=> 3-(4-Hydroxyphenyl)pyruvate + Ammonia + Hydrogen peroxide (R00729, EC 1.4.3.2). Catalysed by L-amino-acid oxidase: 118080102, 118080932, 118080933.
L-Tyrosine <=> 3,4-Dihydroxy-L-phenylalanine. L-Tyrosine + Oxygen <=> 3,4-Dihydroxy-L-phenylalanine + H2O (R00731, EC 1.14.18.1). Catalysed by tyrosinase: TYR (118085685).
L-Tyrosine <=> 3-(4-Hydroxyphenyl)pyruvate. L-Tyrosine + 2-Oxoglutarate <=> 3-(4-Hydroxyphenyl)pyruvate + L-Glutamate (R00734, EC 2.6.1.1, 2.6.1.5). Catalysed by tyrosine aminotransferase: TAT; aspartate aminotransferase, cytoplasmic: GOT1, GOT1L1; aspartate aminotransferase, mitochondrial: GOT2.
L-Tyrosine <=> Tyramine. L-Tyrosine <=> Tyramine + CO2 (R00736, EC 4.1.1.28). Catalysed by aromatic-L-amino-acid/L-tryptophan decarboxylase: DDC.
Tyramine <=> Dopamine. Tyramine + Oxygen + NADH + H+ <=> Dopamine + NAD+ + H2O (R02383, EC 1.14.18.1). Catalysed by tyrosinase: TYR.
L-Tyrosine <=> 3,4-Dihydroxy-L-phenylalanine. L-Tyrosine + Tetrahydrobiopterin + Oxygen <=> 3,4-Dihydroxy-L-phenylalanine + 4a-Hydroxytetrahydrobiopterin (R07212, EC 1.14.16.2). Catalysed by tyrosine 3-monooxygenase: TH (118089163), 118091167.
Coniferyl alcohol <=> Guaiacyl lignin (R02596, EC 1.11.1.7). Catalysed by peroxiredoxin 6: PRDX6.
4-Coumaryl alcohol <=> p-Hydroxyphenyl lignin (R04007, EC 1.11.1.7). Catalysed by peroxiredoxin 6: PRDX6.
Dimethylallyl diphosphate <=> tRNA containing 6-isopentenyladenosine. Dimethylallyl diphosphate + tRNA adenine <=> Diphosphate + tRNA containing 6-isopentenyladenosine (R01122, EC 2.5.1.75). Catalysed by tRNA dimethylallyltransferase: TRIT1 (118087341).
Menaquinone <=> Menaquinol. Menaquinone + H+ + NADH <=> Menaquinol + NAD+ (R02964, EC 1.6.5.2). Catalysed by NAD(P)H dehydrogenase (quinone): NQO1 (118086323).
Menaquinol <=> 2,3-Epoxymenaquinone. 2,3-Epoxymenaquinone + Gla protein + H2O <=> Menaquinol + Gla protein precursor + CO2 + Oxygen (R09991, EC 4.1.1.90). Catalysed by vitamin K-dependent gamma-carboxylase: GGCX (118086699).
Menaquinone <=> 2,3-Epoxymenaquinone. 2,3-Epoxymenaquinone + Dithiothreitol <=> Menaquinone + Oxidized dithiothreitol + H2O (R09992, EC 1.17.4.4). Catalysed by vitamin-K-epoxide reductase (warfarin-sensitive): VKORC1 (118094680), VKORC1L1 (118096703).
Phylloquinol <=> Phylloquinone. Phylloquinone + NADH + H+ <=> Phylloquinol + NAD+ (R03816, EC 1.6.5.2). Catalysed by NAD(P)H dehydrogenase (quinone): NQO1.
Phylloquinone <=> Vitamin K1 epoxide. Phylloquinone + Oxidized dithiothreitol + H2O <=> Vitamin K1 epoxide + Dithiothreitol (R03511, EC 1.17.4.4). Catalysed by vitamin-K-epoxide reductase (warfarin-sensitive): VKORC1, VKORC1L1.
Phylloquinol <=> Vitamin K1 epoxide. Gla protein + Vitamin K1 epoxide + H2O <=> Gla protein precursor + Phylloquinol + CO2 + Oxygen (R05144, EC 4.1.1.90). Catalysed by vitamin K-dependent gamma-carboxylase: GGCX.
L-Histidine <=> Histamine. L-Histidine <=> Histamine + CO2 (R01167, EC 4.1.1.22). Catalysed by histidine decarboxylase: HDC (118092716).
2-Oxoglutarate <=> Succinyl-CoA. 2-Oxoglutarate + CoA + NAD+ <=> Succinyl-CoA + CO2 + NADH + H+ (R08549, EC 1.2.1.105). Catalysed by 2-oxoglutarate dehydrogenase E1 component: OGDHL (118096253), OGDH (118097410); dihydrolipoyl dehydrogenase: DLD; 2-oxoglutarate dehydrogenase E2 component (dihydrolipoamide succinyltransferase): DLST (118081894).
L-Glutamate <=> L-Glutamyl 5-phosphate. ATP + L-Glutamate <=> ADP + L-Glutamyl 5-phosphate (R00239, EC 2.7.2.11). Catalysed by delta-1-pyrroline-5-carboxylate synthetase: 118079181, ALDH18A1 (118093735).
Uroporphyrinogen I <=> Coproporphyrinogen I. Uroporphyrinogen I <=> Coproporphyrinogen I + 4 CO2 (R04972, EC 4.1.1.37). Catalysed by uroporphyrinogen decarboxylase: UROD.
Coproporphyrinogen III <=> Coproporphyrin III. Coproporphyrinogen III + 3 Oxygen <=> Coproporphyrin III + 3 Hydrogen peroxide (R04178, EC 1.3.3.15). Catalysed by protoporphyrinogen/coproporphyrinogen III oxidase: PPOX.
Heme <=> Biliverdin. Heme + 3 [Reduced NADPH---hemoprotein reductase] + 3 Oxygen <=> Biliverdin + CO + Fe2+ + 3 [Oxidized NADPH---hemoprotein reductase] + 3 H2O (R00311, EC 1.14.14.18). Catalysed by heme oxygenase 1: HMOX1 (118091347); heme oxygenase 2: HMOX2 (118093247).
Heme <=> Heme O. Heme + H2O + trans,trans-Farnesyl diphosphate <=> Heme O + Diphosphate (R07411, EC 2.5.1.141). Catalysed by heme o synthase: COX10 (118079914).
Heme O <=> Heme A. Heme O + H2O + 2 Acceptor <=> Heme A + 2 Reduced acceptor (R07412, EC 1.17.99.9). Catalysed by heme a synthase: COX15 (118093971).
3-Phospho-D-glycerate <=> 3-Phospho-D-glyceroyl phosphate. ATP + 3-Phospho-D-glycerate <=> ADP + 3-Phospho-D-glyceroyl phosphate (R01512, EC 2.7.2.3). Catalysed by phosphoglycerate kinase: PGK1 (118084191).
3-Phospho-D-glycerate <=> 3-Phosphonooxypyruvate. 3-Phospho-D-glycerate + NAD+ <=> 3-Phosphonooxypyruvate + NADH + H+ (R01513, EC 1.1.1.95). Catalysed by D-3-phosphoglycerate dehydrogenase / 2-oxoglutarate reductase: PHGDH (118078292).
L-Serine <=> Pyruvate. L-Serine <=> Pyruvate + Ammonia (R00220, EC 4.3.1.17, 4.3.1.19). Catalysed by threonine dehydratase: LOC118096624 (118096624); L-serine/L-threonine ammonia-lyase: 118075967, 118076200, 118076381.
L-Serine <=> O-Phospho-L-serine. O-Phospho-L-serine + H2O <=> L-Serine + Orthophosphate (R00582, EC 3.1.3.3). Catalysed by phosphoserine phosphatase: PSPH (118097051).
O-Phospho-L-serine <=> 3-Phosphonooxypyruvate. O-Phospho-L-serine + 2-Oxoglutarate <=> 3-Phosphonooxypyruvate + L-Glutamate (R04173, EC 2.6.1.52). Catalysed by phosphoserine aminotransferase: PSAT1 (118076825).
L-Serine <=> L-Cysteine. L-Serine + Hydrogen sulfide <=> L-Cysteine + H2O (R00891, EC 4.2.1.22). Catalysed by cystathionine beta-synthase: LOC118085214 (118085214), LOC118085215 (118085215).
L-Serine <=> L-Cystathionine. L-Serine + L-Homocysteine <=> L-Cystathionine + H2O (R01290, EC 4.2.1.22). Catalysed by cystathionine beta-synthase: LOC118085214, LOC118085215.
L-Cystathionine <=> L-Cysteine. L-Cystathionine + H2O <=> L-Cysteine + Ammonia + 2-Oxobutanoate (R01001, EC 4.4.1.1). Catalysed by cystathionine gamma-lyase: CTH (118089444).
L-Cystathionine <=> L-Homocysteine. L-Cystathionine + H2O <=> L-Homocysteine + Ammonia + Pyruvate (R01286, EC 4.4.1.13). Catalysed by kynurenine---oxoglutarate transaminase / cysteine-S-conjugate beta-lyase / glutamine---phenylpyruvate transaminase: KYAT1 (118084194), KYAT3 (118088964).
L-Homocysteine <=> L-Methionine. 5-Methyltetrahydrofolate + L-Homocysteine <=> Tetrahydrofolate + L-Methionine (R00946, EC 2.1.1.13). Catalysed by 5-methyltetrahydrofolate--homocysteine methyltransferase: MTR (118081854).
2-Oxo-5-methylthiopentanoic acid <=> Homomethionine. 2-Oxo-5-methylthiopentanoic acid + L-Amino acid <=> Homomethionine + 2-Oxo acid (R08622, EC 2.6.1.-). Catalysed by branched-chain amino acid aminotransferase: BCAT1, BCAT2.
L-Homocysteine <=> L-Methionine. Betaine + L-Homocysteine <=> N,N-Dimethylglycine + L-Methionine (R02821, EC 2.1.1.5). Catalysed by betaine-homocysteine S-methyltransferase: BHMT (118076698).
D-Glycerate <=> 2-Phospho-D-glycerate. D-Glycerate + ATP <=> 2-Phospho-D-glycerate + ADP (R08572, EC 2.7.1.165). Catalysed by glycerate 2-kinase: GLYCTK (118080616).
2-Phospho-D-glycerate <=> Phosphoenolpyruvate. 2-Phospho-D-glycerate <=> Phosphoenolpyruvate + H2O (R00658, EC 4.2.1.11). Catalysed by enolase 1/2/3: ENO2 (118075195), ENO1 (118086950), ENO3 (118094327); enolase 4: ENO4 (118096582).
2-Phospho-D-glycerate <=> 3-Phospho-D-glycerate (R01518, EC 5.4.2.11). Catalysed by 2,3-bisphosphoglycerate-dependent phosphoglycerate mutase: PGAM1 (118093589), PGAM2 (118097318); bisphosphoglycerate/phosphoglycerate mutase: BPGM (118091307).
Ammonia <=> L-Glutamine. L-Glutamine + H2O <=> L-Glutamate + Ammonia (R00256, EC 3.5.1.2, 6.3.5.5). Catalysed by glutaminase: GLS2 (118079429), GLS (118095167); carbamoyl-phosphate synthase / aspartate carbamoyltransferase / dihydroorotase: CAD.
L-Proline <=> (S)-1-Pyrroline-5-carboxylate. L-Proline + NAD+ <=> (S)-1-Pyrroline-5-carboxylate + NADH + H+ (R01248, EC 1.5.1.2). Catalysed by pyrroline-5-carboxylate reductase: PYCR1 (118079756), PYCR3 (118090341).
L-Proline <=> (S)-1-Pyrroline-5-carboxylate. L-Proline + NADP+ <=> (S)-1-Pyrroline-5-carboxylate + NADPH + H+ (R01251, EC 1.5.1.2). Catalysed by pyrroline-5-carboxylate reductase: PYCR1, PYCR3.
L-Proline <=> (S)-1-Pyrroline-5-carboxylate. L-Proline + Quinone <=> (S)-1-Pyrroline-5-carboxylate + Hydroquinone (R01253, EC 1.5.5.2). Catalysed by proline dehydrogenase: PRODH (118075916).
ATP + Glycerol <=> ADP + sn-Glycerol 3-phosphate (R00847, EC 2.7.1.30). Catalysed by glycerol kinase: GK (118084824).
ATP + Glycerone <=> ADP + Glycerone phosphate (R01011, EC 2.7.1.29). Catalysed by triose/dihydroxyacetone kinase / FAD-AMP lyase (cyclizing): TKFC (118089224).
ADP <=> ATP. ATP + H2O <=> ADP + Orthophosphate (R00086, EC 3.6.1.15, 3.6.1.5, 3.6.1.-). Catalysed by adenosinetriphosphatase: ENTPD2 (118078889); apyrase: ENTPD8 (118084325), ENTPD3 (118092237), ENTPD1 (118093796); nucleoside-triphosphatase: NTPCR (118082810).
ATP + 1-Acylglycerol <=> ADP + 1-Acyl-sn-glycerol 3-phosphate (R02757, EC 2.7.1.94). Catalysed by acylglycerol kinase: AGK (118090832).
Links 1-Acylglycerol and Glycerol. 1-Acylglycerol + H2O <=> Glycerol + Fatty acid (R01351, EC 3.1.1.23). Catalysed by acylglycerol lipase: MGLL (118080747); abhydrolase domain-containing protein 16A: ABHD16A (118080965).
Links Glycerol and D-Glyceraldehyde. Glycerol + NAD+ <=> D-Glyceraldehyde + NADH + H+ (R01036, EC 1.1.1.21). Catalysed by aldehyde reductase: 118090994, 118091214.
Links D-Glyceraldehyde and D-Glycerate. D-Glyceraldehyde + NAD+ + H2O <=> D-Glycerate + NADH + H+ (R01752, EC 1.2.1.3). Catalysed by aldehyde dehydrogenase (NAD+): ALDH2, ALDH16A1, ALDH3A2; aldehyde dehydrogenase family 9 member A1: ALDH9A1; aldehyde dehydrogenase family 7 member A1: ALDH7A1.
Links Glycerol and Triacylglycerol. Glycerol + Fatty acid <=> Triacylglycerol (R01350, EC 3.1.1.34). Catalysed by lipoprotein lipase: LPL (118097826).
Links Triacylglycerol and 1,2-Diacyl-sn-glycerol. Triacylglycerol + H2O <=> 1,2-Diacyl-sn-glycerol + Fatty acid (R02250, EC 3.1.1.3). Catalysed by bile salt-stimulated lipase: CEL (118078367); patatin-like phospholipase domain-containing protein 3: LOC118096529 (118096529); pancreatic lipase-related protein 1: 118096365; pancreatic lipase-related protein 3: 118096576; patatin-like phospholipase domain-containing protein 2: PNPLA2 (118088392); hepatic triacylglycerol lipase: LIPC (118093231); endothelial lipase: LIPG (118077271).
1,2-Diacyl-sn-glycerol <=> Phosphatidate. Phosphatidate + H2O <=> 1,2-Diacyl-sn-glycerol + Orthophosphate (R02239, EC 3.1.3.4). Catalysed by phospholipid phosphatase: PLPP1 (118077148), PLPP2 (118087507), PLPP3 (118088219), LOC118097538 (118097538); phosphatidate phosphatase LPIN: LPIN1 (118082379), LPIN3 (118088624), LPIN2 (118090323); diacylglycerol diphosphate phosphatase / phosphatidate phosphatase: PLPP4 (118096319), PLPP5 (118097365).
Phosphatidylserine <=> Phosphatidylethanolamine. Phosphatidylserine <=> Phosphatidylethanolamine + CO2 (R02055, EC 4.1.1.65). Catalysed by phosphatidylserine decarboxylase: PISD (118075562).
Phosphatidylethanolamine <=> Phosphatidate. Phosphatidylethanolamine + H2O <=> Ethanolamine + Phosphatidate (R02051, EC 3.1.4.4). Catalysed by phospholipase D1/2: PLD1 (118094092), PLD2 (118094994); phospholipase D3/4: LOC118076301 (118076301), 118078925, PLD3 (118087136), PLD4 (118097948).
Phosphatidate <=> CDP-diacylglycerol. CTP + Phosphatidate <=> Diphosphate + CDP-diacylglycerol (R01799, EC 2.7.7.41). Catalysed by phosphatidate cytidylyltransferase: CDS1 (118083736), CDS2 (118086945).
Phosphatidylcholine <=> Phosphatidate. Phosphatidylcholine + H2O <=> Phosphatidate + Choline (R01310, EC 3.1.4.4). Catalysed by phospholipase D1/2: PLD1, PLD2; phospholipase D3/4: LOC118076301, 118078925, PLD3, PLD4.
Phosphatidate <=> 1-Acyl-sn-glycerol 3-phosphate. Phosphatidate + CoA <=> 1-Acyl-sn-glycerol 3-phosphate + Acyl-CoA (R02241, EC 2.3.1.51). Catalysed by lysophosphatidate acyltransferase: 118080913, AGPAT1 (118081004), AGPAT2 (118083962), 118095156, 118095157; lysocardiolipin and lysophospholipid acyltransferase: LCLAT1 (118083244); lysophospholipid acyltransferase 1/2: MBOAT2 (118082403), MBOAT1 (118090413); lysophosphatidic acid acyltransferase / lysophosphatidylinositol acyltransferase: AGPAT4 (118081955), AGPAT3 (118084804); lysophosphatidiate acyltransferase: AGPAT5 (118082441).
1,2-Diacyl-sn-glycerol <=> Phosphatidate. ATP + 1,2-Diacyl-sn-glycerol <=> ADP + Phosphatidate (R02240, EC 2.7.1.107). Catalysed by diacylglycerol kinase (ATP): DGKH (118079384), DGKE (118079566), DGKA (118079606), DGKZ (118085110), DGKI (118091021), DGKB (118092259), DGKD (118093477), DGKG (118093488), DGKQ (118097527).
Links Triacylglycerol and 1,2-Diacyl-sn-glycerol. Triacylglycerol + CoA <=> 1,2-Diacyl-sn-glycerol + Acyl-CoA (R02251, EC 2.3.1.20). Catalysed by diacylglycerol O-acyltransferase 1: DGAT1 (118089698); diacylglycerol O-acyltransferase 2: 118084502, DGAT2 (118085303); 2-acylglycerol O-acyltransferase 3: MOGAT3 (118078962).
Phosphatidylcholine <=> (9Z,12Z,15Z)-Octadecatrienoic acid. Phosphatidylcholine + H2O <=> 1-Acyl-sn-glycero-3-phosphocholine + (9Z,12Z,15Z)-Octadecatrienoic acid (R07859, EC 3.1.1.4). Catalysed by secretory phospholipase A2: PLA2G3 (118076080), PLA2G1B (118076109), LOC118076366 (118076366), PLA2G12A (118084124), LOC118085264 (118085264), LOC118086305 (118086305), 118086806, LOC118086807 (118086807), LOC118087393 (118087393), LOC118087869 (118087869), PLA2G10 (118092865), PLA2G12B (118096347), PROCA1 (118097059); phospholipase B1, membrane-associated: 118082692, PLB1 (118083254); cytosolic phospholipase A2: 118075436, 118083493, 118083547, 118083562, 118083572, 118083582, 118083588, 118083601, PLA2G4F (118083607), 118087182, 118087251, PLA2G4A (118088567), 118094147, 118094148, 118094149; HRAS-like suppressor 3: 118075661, 118091976.
Phosphatidylcholine <=> (9Z,12Z,15Z)-Octadecatrienoic acid. Phosphatidylcholine + H2O <=> 2-Acyl-sn-glycero-3-phosphocholine + (9Z,12Z,15Z)-Octadecatrienoic acid (R07860, EC 3.1.1.32). Catalysed by HRAS-like suppressor 3: 118075661, 118091976.
Phosphatidylethanolamine <=> 1,2-Diacyl-sn-glycerol. Phosphatidylethanolamine + H2O <=> 1,2-Diacyl-sn-glycerol + Ethanolamine phosphate (R02052, EC 3.1.4.62). Catalysed by sphingomyelin synthase / ceramide phosphoethanolamine synthase / phosphatidylethanolamine phospholipase C: SGMS2 (118083877), SGMS1 (118096113); ceramide phosphoethanolamine synthase / phosphatidylethanolamine phospholipase C: SAMD8 (118096628).
Phosphatidylethanolamine <=> Phosphatidyl-N-methylethanolamine. S-Adenosyl-L-methionine + Phosphatidylethanolamine <=> S-Adenosyl-L-homocysteine + Phosphatidyl-N-methylethanolamine (R02056, EC 2.1.1.17). Catalysed by phosphatidylethanolamine/phosphatidyl-N-methylethanolamine N-methyltransferase: PEMT (118092747).
Phosphatidyl-N-methylethanolamine <=> Phosphatidyl-N-dimethylethanolamine. S-Adenosyl-L-methionine + Phosphatidyl-N-methylethanolamine <=> S-Adenosyl-L-homocysteine + Phosphatidyl-N-dimethylethanolamine (R03424, EC 2.1.1.71). Catalysed by phosphatidylethanolamine/phosphatidyl-N-methylethanolamine N-methyltransferase: PEMT.
Phosphatidyl-N-dimethylethanolamine <=> Phosphatidylcholine. S-Adenosyl-L-methionine + Phosphatidyl-N-dimethylethanolamine <=> S-Adenosyl-L-homocysteine + Phosphatidylcholine (R01320, EC 2.1.1.71). Catalysed by phosphatidylethanolamine/phosphatidyl-N-methylethanolamine N-methyltransferase: PEMT.
Phosphatidylethanolamine <=> 1,2-Diacyl-sn-glycerol. CDP-ethanolamine + 1,2-Diacyl-sn-glycerol <=> CMP + Phosphatidylethanolamine (R02057, EC 2.7.8.1). Catalysed by ethanolaminephosphotransferase: SELENOI (118082901); choline/ethanolamine phosphotransferase: CEPT1 (118088737).
Phosphatidylserine <=> Phosphatidylethanolamine. Phosphatidylethanolamine + L-Serine <=> Phosphatidylserine + Ethanolamine (R07376, EC 2.7.8.29). Catalysed by phosphatidylserine synthase 2: PTDSS2 (118088741).
ADP <=> ATP. ATP + NDP <=> ADP + Nucleoside triphosphate (R00331, EC 2.7.4.6). Catalysed by nucleoside-diphosphate kinase: 118079269, NME1 (118079773), 118079775, NME7 (118084689), NME6 (118091325), NME3 (118092589), NME4 (118092964); adenylate/nucleoside-diphosphate kinase: AK9 (118082195).
L-Ornithine <=> L-Glutamate 5-semialdehyde. L-Ornithine + 2-Oxoglutarate <=> L-Glutamate 5-semialdehyde + L-Glutamate (R00667, EC 2.6.1.13). Catalysed by ornithine--oxo-acid transaminase: OAT (118096303).
L-Glutamate 5-semialdehyde <=> L-Glutamyl 5-phosphate. L-Glutamate 5-semialdehyde + Orthophosphate + NADP+ <=> L-Glutamyl 5-phosphate + NADPH + H+ (R03313, EC 1.2.1.41). Catalysed by delta-1-pyrroline-5-carboxylate synthetase: 118079181, ALDH18A1.
L-Ornithine <=> Putrescine. L-Ornithine <=> Putrescine + CO2 (R00670, EC 4.1.1.17). Catalysed by ornithine decarboxylase: ODC1 (118082389).
N-Methylputrescine <=> 1-Methylpyrrolinium. N-Methylputrescine + Oxygen + H+ <=> 1-Methylpyrrolinium + Hydrogen peroxide + Ammonia (R04027, EC 1.4.3.21). Catalysed by primary-amine oxidase: 118078384, 118078385, 118078386, 118078387, 118093547, LOC118093929, LOC118094056, 118094940, LOC118095239, LOC118095304.
S-Adenosylmethioninamine + Putrescine <=> Spermidine. S-Adenosylmethioninamine + Putrescine <=> 5'-Methylthioadenosine + Spermidine (R01920, EC 2.5.1.16). Catalysed by spermidine synthase: SRM (118087847).
sn-Glycerol 3-phosphate <=> Glycerone phosphate. sn-Glycerol 3-phosphate + NAD+ <=> Glycerone phosphate + NADH + H+ (R00842, EC 1.1.1.8). Catalysed by glycerol-3-phosphate dehydrogenase (NAD+): GPD1 (118079544), 118091959, GPD1L (118091993).
sn-Glycerol 3-phosphate <=> Glycerone phosphate. sn-Glycerol 3-phosphate + FAD <=> Glycerone phosphate + FADH2 (R00848, EC 1.1.5.3). Catalysed by glycerol-3-phosphate dehydrogenase: GPD2 (118093062).
sn-Glycerol 3-phosphate <=> 1-Acyl-sn-glycerol 3-phosphate. sn-Glycerol 3-phosphate + Acyl-CoA <=> 1-Acyl-sn-glycerol 3-phosphate + CoA (R00851, EC 2.3.1.15). Catalysed by glycerol-3-phosphate O-acyltransferase 1/2: GPAT2 (118087237), GPAM (118093694); glycerol-3-phosphate O-acyltransferase 3/4: GPAT3 (118083444), GPAT4 (118086476).
D-Ribulose 5-phosphate <=> D-Xylulose 5-phosphate (R01529, EC 5.1.3.1). Catalysed by ribulose-phosphate 3-epimerase: RPE (118096627).
4-Hydroxy-3-polyprenylbenzoate <=> 3,4-Dihydroxy-5-polyprenylbenzoate. 4-Hydroxy-3-polyprenylbenzoate + 2 Reduced [2Fe-2S] ferredoxin + Oxygen + 2 H+ <=> 3,4-Dihydroxy-5-polyprenylbenzoate + 2 Oxidized [2Fe-2S] ferredoxin + H2O (R08770, EC 1.14.15.45). Catalysed by 4-hydroxy-3-polyprenylbenzoate 5-hydroxylase / 2-methoxy-6-polyprenylphenol 4-hydroxylase: COQ6 (118082001).
3,4-Dihydroxy-5-polyprenylbenzoate <=> 3-Methoxy-4-hydroxy-5-polyprenylbenzoate. 3,4-Dihydroxy-5-polyprenylbenzoate + S-Adenosyl-L-methionine <=> 3-Methoxy-4-hydroxy-5-polyprenylbenzoate + S-Adenosyl-L-homocysteine (R08771, EC 2.1.1.114). Catalysed by polyprenyldihydroxybenzoate methyltransferase / 3-demethylubiquinol 3-O-methyltransferase: COQ3 (118082236).
3-Methoxy-4-hydroxy-5-polyprenylbenzoate <=> 2-Polyprenyl-6-methoxyphenol. 3-Methoxy-4-hydroxy-5-polyprenylbenzoate <=> 2-Polyprenyl-6-methoxyphenol + CO2 (R08772, EC 4.1.1.130). Catalysed by 4-hydroxy-3-methoxy-5-polyprenylbenzoate decarboxylase: COQ4 (118093722).
2-Polyprenyl-6-methoxyphenol <=> 2-Polyprenyl-6-methoxy-1,4-benzoquinone. 2-Polyprenyl-6-methoxyphenol + Oxygen <=> 2-Polyprenyl-6-methoxy-1,4-benzoquinone + H2O (R08773, EC 1.14.13.-). Catalysed by 4-hydroxy-3-polyprenylbenzoate 5-hydroxylase / 2-methoxy-6-polyprenylphenol 4-hydroxylase: COQ6.
2-Polyprenyl-6-methoxy-1,4-benzoquinone <=> 2-Polyprenyl-3-methyl-6-methoxy-1,4-benzoquinone. 2-Polyprenyl-6-methoxy-1,4-benzoquinone + S-Adenosyl-L-methionine <=> 2-Polyprenyl-3-methyl-6-methoxy-1,4-benzoquinone + S-Adenosyl-L-homocysteine (R08774). Catalysed by 2-methoxy-6-polyprenyl-1,4-benzoquinol methylase: COQ5.
2-Polyprenyl-3-methyl-6-methoxy-1,4-benzoquinone <=> 2-Polyprenyl-3-methyl-5-hydroxy-6-methoxy-1,4-benzoquinone. 2-Polyprenyl-3-methyl-6-methoxy-1,4-benzoquinone + Reduced acceptor + Oxygen <=> 2-Polyprenyl-3-methyl-5-hydroxy-6-methoxy-1,4-benzoquinone + Acceptor + H2O (R08775, EC 1.14.13.-). Catalysed by 3-demethoxyubiquinol 3-hydroxylase: COQ7.
2-Polyprenyl-3-methyl-5-hydroxy-6-methoxy-1,4-benzoquinone <=> Ubiquinone. 2-Polyprenyl-3-methyl-5-hydroxy-6-methoxy-1,4-benzoquinone + S-Adenosyl-L-methionine <=> Ubiquinone + S-Adenosyl-L-homocysteine (R08781, EC 2.1.1.64). Catalysed by polyprenyldihydroxybenzoate methyltransferase / 3-demethylubiquinol 3-O-methyltransferase: COQ3.
2-Polyprenyl-3-methyl-6-methoxy-1,4-benzoquinone <=> 2-Polyprenyl-3-methyl-5-hydroxy-6-methoxy-1,4-benzoquinone. 2-Polyprenyl-3-methyl-6-methoxy-1,4-benzoquinone + NADH + Oxygen <=> 2-Polyprenyl-3-methyl-5-hydroxy-6-methoxy-1,4-benzoquinone + NAD+ + H2O (R13408, EC 1.14.13.253). Catalysed by 3-demethoxyubiquinone 3-hydroxylase (NADH): COQ7.
D-Fructose 6-phosphate <=> D-Fructose 1,6-bisphosphate. ATP + D-Fructose 6-phosphate <=> ADP + D-Fructose 1,6-bisphosphate (R00756, EC 2.7.1.11). Catalysed by 6-phosphofructokinase 1: PFKM (118076624), PFKP (118092381), PFKL (118093383).
D-Fructose 1,6-bisphosphate <=> Glycerone phosphate + D-Glyceraldehyde 3-phosphate (R01068, EC 4.1.2.13). Catalysed by fructose-bisphosphate aldolase, class I: ALDOA (118094386), ALDOC (118097151), ALDOB (118097859).
D-Glyceraldehyde 3-phosphate <=> Glycerone phosphate (R01015, EC 5.3.1.1). Catalysed by triosephosphate isomerase (TIM): TPI1 (118075206).
D-Glyceraldehyde 3-phosphate <=> 3-Phospho-D-glyceroyl phosphate. D-Glyceraldehyde 3-phosphate + Orthophosphate + NAD+ <=> 3-Phospho-D-glyceroyl phosphate + NADH + H+ (R01061, EC 1.2.1.12). Catalysed by glyceraldehyde 3-phosphate dehydrogenase (phosphorylating): 118087317, GAPDH (118097748); glyceraldehyde-3-phosphate dehydrogenase (phosphorylating), spermatogenic: GAPDHS (118087482).
D-Glyceraldehyde 3-phosphate + D-Fructose 6-phosphate <=> D-Erythrose 4-phosphate + D-Xylulose 5-phosphate. D-Fructose 6-phosphate + D-Glyceraldehyde 3-phosphate <=> D-Erythrose 4-phosphate + D-Xylulose 5-phosphate (R01067, EC 2.2.1.1). Catalysed by transketolase: TKT (118080701), 118090287.
D-Glyceraldehyde 3-phosphate + Sedoheptulose 7-phosphate <=> D-Xylulose 5-phosphate + D-Ribose 5-phosphate. Sedoheptulose 7-phosphate + D-Glyceraldehyde 3-phosphate <=> D-Ribose 5-phosphate + D-Xylulose 5-phosphate (R01641, EC 2.2.1.1). Catalysed by transketolase: TKT, 118090287.
D-Ribose 5-phosphate <=> 5-Phospho-alpha-D-ribose 1-diphosphate. ATP + D-Ribose 5-phosphate <=> AMP + 5-Phospho-alpha-D-ribose 1-diphosphate (R01049, EC 2.7.6.1). Catalysed by ribose-phosphate pyrophosphokinase: 118084236, PRPS2 (118084645).
D-Ribose 5-phosphate <=> D-Ribulose 5-phosphate (R01056, EC 5.3.1.6). Catalysed by ribose 5-phosphate isomerase A: RPIA (118094362).
D-Glyceraldehyde 3-phosphate + Sedoheptulose 7-phosphate <=> D-Erythrose 4-phosphate + D-Fructose 6-phosphate. Sedoheptulose 7-phosphate + D-Glyceraldehyde 3-phosphate <=> D-Erythrose 4-phosphate + D-Fructose 6-phosphate (R08575, EC 2.2.1.2). Catalysed by transaldolase: TALDO1 (118088475).
D-Fructose 6-phosphate <=> D-Fructose 1,6-bisphosphate. D-Fructose 1,6-bisphosphate + H2O <=> D-Fructose 6-phosphate + Orthophosphate (R00762, EC 3.1.3.11). Catalysed by fructose-1,6-bisphosphatase I: 118076827, 118076909.
L-2-Aminoadipate <=> 2-Oxoadipate. L-2-Aminoadipate + 2-Oxoglutarate <=> 2-Oxoadipate + L-Glutamate (R01939, EC 2.6.1.39). Catalysed by kynurenine/2-aminoadipate aminotransferase: 118084175, AADAT (118084335).
2-Oxoadipate <=> Glutaryl-CoA. 2-Oxoadipate + CoA + NAD+ <=> Glutaryl-CoA + CO2 + NADH + H+ (R01933, EC 1.2.1.-). Catalysed by dihydrolipoyl dehydrogenase: DLD; 2-oxoglutarate dehydrogenase E2 component (dihydrolipoamide succinyltransferase): DLST; 2-oxoadipate dehydrogenase E1 component: DHTKD1 (118091023).
Glutaryl-CoA <=> Crotonoyl-CoA. Glutaryl-CoA + Electron-transferring flavoprotein <=> Crotonoyl-CoA + Reduced electron-transferring flavoprotein + CO2 (R02488, EC 1.3.8.6). Catalysed by glutaryl-CoA dehydrogenase: GCDH (118097885).
